One subsystem of miBC2022_Adlercreutzia_agrestimuris_DSM109821-draft (thh32/MiMiC2), a genome-scale metabolic model of an organism or community that the file does not name: 3 reactions and 1 gene.

1. (2R,3S)-3-methylmalate:NAD+ oxidoreductase, EC 1.1.1.85
   NAD + D-erythro-3-Methylmalate → CO2 + NADH + 2-Oxobutyrate  (cytosol)
   Genes: NODE_1_length_816679_cov_539.332728_86572_85484
   KEGG R00994; MetaNetX MNXR106779

2. 3-Isopropylmalate:NAD+ oxidoreductase, EC 1.1.1.85
   NAD + 3-Isopropylmalate ⇌ H+ + NADH + 2-isopropyl-3-oxosuccinate  (cytosol)
   Genes: NODE_1_length_816679_cov_539.332728_86572_85484
   KEGG R04426; MetaNetX MNXR100878

3. 3-isopropylmalate dehydrogenase, EC 1.1.1.85
   NAD + 3-Isopropylmalate → CO2 + NADH + 4MOP  (cytosol)
   Genes: NODE_1_length_816679_cov_539.332728_86572_85484
   KEGG R10052; MetaNetX MNXR113436

Subsystem: aliphatic glucosinolate biosynthesis, side chain elongation cycle